Exchange and demand reactions in an organism or community that the file does not name
Subsystem of bin89.mdl (vicru93/Community-scale-metabolic-modelling-in-AD), a genome-scale metabolic model of an organism or community that the file does not name. It holds 91 reactions.

Boundary reactions, extracellular space, both ways: Cl-; Methanol; H2S; Acetaldehyde; Sulfite; L-Aspartate; Acetate; S-Adenosyl-L-methionine; Oxalate; Zn2+; Riboflavin; AMP; ala-L-asp-L; Nitrous oxide; Heme; Hg2+; D-Glucose; Co2+; Cu2+; Ca2+; n-Butanol; gly-asp-L; tungstate; gly-asn-L; Mg; Gly-Tyr; Deoxyuridine; Uridine; Galactose; Ala-His; H2; Cd2+; H2O; Fe-enterochlin; L-Glutamate; L-Tryptophan; Gly-Leu; tricarballylate; Nitrite; ala-L-Thr-L; Phosphate; K+; CO2; Ala-Ala; Adenosine; Gly-Met; Deoxyguanosine; O2; Nicotinamide; met-L-ala-L; D-Lactate; Cytidine; Ala-Gln; Tetrathionate; fe3; L-alanylglycine; Gly-Cys; Na+; Thiamin; H2S2O3; gly-pro-L; Xylose; PPi; NO; Thymidine; Inosine; Deoxycytidine; H+; Ala-Leu; Deoxyadenosine; Nicotinamide ribonucleotide; Pyruvate; Gly-Gln; Pb; Gly-Phe; Mn2+; Cys-Gly; gly-glu-L; Sulfate; L-Methionine; NH3; ala-L-glu-L; Formate; CoA; Folate; Deoxyinosine; Enterobactin; GMP; Fe2+.

Boundary reactions, cytosol, leaves the system: Biomass; glycogen(n-1).